Path2Models BMID000000140297: C5-Branched dibasic acid metabolism
Organism: Oligotropha carboxidovorans (strain ATCC 49405 / DSM 1227 / OM5)
5 reactions and 13 genes.
The model assigns no subsystems; reactions are grouped by the KEGG pathway of their KEGG reaction, so a group may be only a fragment of its pathway. Arrows are two-way because the pipeline did not curate directions.

1. R03898, EC 4.2.1.35
   H2O + citraconate(2-) <-> D-erythro-3-methylmalate(2-)  (intracellular)
   Genes: OCAR_4273 or OCAR_4276

2. (2R,3S)-3-methylmalate:NAD+ oxidoreductase, EC 1.1.1.85, 1.1.1.n5
   NADH(2-) + CO(2) + 2-oxobutanoate <-> D-erythro-3-methylmalate(2-) + NAD(+)  (intracellular)
   Genes: OCAR_4283

3. (R)-2-Methylmalate hydro-lyase, EC 4.2.1.35
   H2O + citraconate(2-) <-> D-citramalate(2-)  (intracellular)
   Genes: OCAR_4273 or OCAR_4276

4. pyruvate:pyruvate acetaldehydetransferase (decarboxylating), EC 2.2.1.6, 4.1.3.18
   H(+) + 2 pyruvate <-> CO(2) + 2-acetyllactate  (intracellular)
   Genes: OCAR_5290 or OCAR_5291 or MetaCyc_GJPZ_2683_MONOMER or MetaCyc_GJPZ_2684_MONOMER

5. Itaconate:CoA ligase (ADP-forming), EC 6.2.1.5
   CoA + itaconate(2-) + ATP <-> itaconyl-CoA(5-) + ADP + phosphate  (intracellular)
   Genes: OCAR_6554 or OCAR_6555 or OCAR_6565 or OCAR_6566 or OCAR_6736 or OCAR_6737

Genes: OCAR_4273, OCAR_4276, OCAR_4283, OCAR_5290, OCAR_5291, MetaCyc_GJPZ_2683_MONOMER, MetaCyc_GJPZ_2684_MONOMER, OCAR_6554, OCAR_6555, OCAR_6565, OCAR_6566, OCAR_6736, OCAR_6737